One subsystem of R_gnavus (behzadk/ParaGEM), a genome-scale metabolic model of an organism or community that the file does not name: 7 reactions and 6 genes.
The model file names no subsystems; reactions are grouped by the subsystem or pathway that their identifiers have in BiGG, VMH, KEGG or MetaCyc, so a group may be only a fragment of its pathway.

1. Carboxyspermidine dehydrogenase, EC 1.5.1.43
   L-Aspartate 4-semialdehyde + H+ + NADPH + Putrescine -> H2O + NADP+ + Carboxyspermidine  (cytosol)
   Genes: EDN75781_1

2. Carboxynorspermidine decarboxylase, EC 4.1.1.96
   H+ + Carboxyspermidine -> CO2 + Spermidine  (cytosol)
   Genes: EDN75780_1

3. LL-diaminopimelate aminotransferase, EC 2.6.1.83
   LL-2,6-Diaminoheptanedioate + 2-Oxoglutarate -> L-Glutamate + H+ + H2O + 2,3,4,5-Tetrahydrodipicolinate  (cytosol)
   Genes: EDN78546_1

4. Ornithine transacetylase, EC 2.3.1.35
   N2-Acetyl-L-ornithine + L-Glutamate <-> N-Acetyl-L-glutamate + Ornithine  (cytosol)
   Genes: EDN77173_1

5. Pyridoxal-5-phosphate synthase
   Glyceraldehyde 3-phosphate + L-Glutamine + Alpha-D-Ribose 5-phosphate -> L-Glutamate + H+ + 3 H2O + Phosphate + Pyridoxal 5'-phosphate  (cytosol)
   Genes: EDN77795_1 and EDN77796_1

6. PUTA3, EC 1.2.1.88
   L-Glutamate 5-semialdehyde + H2O + NAD+ -> L-Glutamate + 2 H+ + NADH  (cytosol)

7. Phosphoserine:homoserine phosphotransferase
   L-Homoserine + O-Phospho-L-serine -> O-Phospho-L-homoserine + L-Serine  (cytosol)

Genes: EDN75780_1, EDN75781_1, EDN78546_1, EDN77173_1, EDN77795_1, EDN77796_1

Subsystem: Amino Acid Metabolism